A KEGG organism pathway
Organism: Listeria monocytogenes N53-1 (serotype 1/2a) (Prokaryotes > Bacteria > Bacilli > Listeria)
The steps and any description are KEGG's general ones. This genome's genes are matched to them by orthology.

Reactions
- L-Asparagine => L-Aspartate. L-Asparagine + H2O <=> L-Aspartate + Ammonia (R00485, EC 3.5.1.1). Catalysed by L-asparaginase: BN419_2330.
- Dhurrin => (S)-4-Hydroxymandelonitrile. Dhurrin + H2O <=> (S)-4-Hydroxymandelonitrile + beta-D-Glucose (R10035, EC 3.2.1.21). Catalysed by beta-glucosidase: BN419_2073, BN419_2072, BN419_3312; beta-glucosidase: BN419_0353, BN419_0431.
- Glycine <=> L-Serine. 5,10-Methylenetetrahydrofolate + Glycine + H2O <=> Tetrahydrofolate + L-Serine (R00945, EC 2.1.2.1). Catalysed by glycine hydroxymethyltransferase: BN419_3015.
- Prunasin => Mandelonitrile. Prunasin + H2O <=> Mandelonitrile + D-Glucose (R02558, EC 3.2.1.21). Catalysed by beta-glucosidase: BN419_2073, BN419_2072, BN419_3312; beta-glucosidase: BN419_0353, BN419_0431.
- Amygdalin => Prunasin. Prunasin + D-Glucose <=> Amygdalin + H2O (R02985, EC 3.2.1.21). Catalysed by beta-glucosidase: BN419_2073, BN419_2072, BN419_3312; beta-glucosidase: BN419_0353, BN419_0431.
- Lotaustralin => (2R)-2-Hydroxy-2-methylbutanenitrile. Lotaustralin + H2O <=> (2R)-2-Hydroxy-2-methylbutanenitrile + beta-D-Glucose (R10039, EC 3.2.1.21). Catalysed by beta-glucosidase: BN419_2073, BN419_2072, BN419_3312; beta-glucosidase: BN419_0353, BN419_0431.
- Linamarin => Acetone cyanohydrin. Linamarin + H2O <=> Acetone cyanohydrin + beta-D-Glucose (R10040, EC 3.2.1.21). Catalysed by beta-glucosidase: BN419_2073, BN419_2072, BN419_3312; beta-glucosidase: BN419_0353, BN419_0431.

Name of this pathway: Cyanoamino acid metabolism - Listeria monocytogenes N53-1 (serotype 1/2a)
KEGG pathway lmob00460
Class: Metabolism > Metabolism of other amino acids
